AGORA2 Escherichia coli O104 H4 str Ec11 4984: Aminobenzoate degradation
Organism: Escherichia coli O104 H4 str Ec11 4984
4 reactions and 5 genes.

1. 4 hydroxybenzoate carboxy lyase phenol forming
   4-hydroxybenzoate + H+ ⇌ CO2 + Phenol  (cytosol)
   Genes: BAE68_RS17030

2. 4-Nitrophenyl phosphate phosphohydrolase, EC 3.1.3.1, 3.1.3.2, 3.1.3.41
   4-nitrophenyl phosphate(2-) + H2O → H+ + phosphate + 4-Hydroxynitrobenzene, p-Nitrophenol  (cytosol)
   Genes: WP_001351506.1 or BAE68_RS20415

3. ATP:anthranilate N-adenylyltransferase
   anthranilate + ATP ⇌ N-Adenylylanthranilate + Diphosphate  (cytosol)
   Genes: BAE68_RS19240

4. Acylamide aminohydrolase, EC 3.5.1.4
   Benzamide + H2O → benzoate + Ammonium  (cytosol)
   Genes: BAE68_RS19630